One subsystem of AGORA2 Salmonella enterica subsp enterica serovar Enteritidis str 639672 46, a genome-scale metabolic model of Salmonella enterica subsp enterica serovar Enteritidis str 639672 46, version 2.01: 24 reactions and 18 genes.

reaction | equation | compartment | EC | gene rule | PMID
oxidoreductase | 2-Octaprenyl-3-methyl-6-methoxy-1,4-benzoquinone + NADPH + O2 -> H2O + NADP+ + 2-Octaprenyl-3-methyl-5-hydroxy-6-methoxy-1,4-benzoquinone | cytosol | 1.14.13.- | 910418.3.3486_16.peg | -
3-demethylubiquinone-9 3-o-methyltransferase | S-Adenosyl-L-methionine + 2-Octaprenyl-3-methyl-5-hydroxy-6-methoxy-1,4-benzoquinone <-> S-Adenosyl-L-homocysteine + Ubiquinone-8 | cytosol | 2.1.1.64 | 910418.3.397_11.peg or 910418.3.397_11.peg or 910418.3.8_11.peg or 910418.3.8_11.peg | -
S-adenosylmethione:2-demthylmenaquinone methyltransferase (menaquinone 8) | 2-Demethylmenaquinone 8 + S-Adenosyl-L-methionine <-> S-Adenosyl-L-homocysteine + H+ + Menaquinone 8 | cytosol | - | 910418.3.155.peg | -
S-adenosylmethione:2-demthylmenaquinole methyltransferase (menaquinone 8) | 2-Demethylmenaquinol 8 + S-Adenosyl-L-methionine -> S-Adenosyl-L-homocysteine + H+ + Menaquinol 8 | cytosol | 2.1.1.163 | - | -
Chorismate pyruvate lyase | chorismate -> 4-hydroxybenzoate + Pyruvate | cytosol | 4.1.3.40 | 910418.3.1027_1.peg | -
Hydroxybenzoate octaprenyltransferase | 4-hydroxybenzoate + all-trans-Octaprenyl diphosphate -> 3-Octaprenyl-4-hydroxybenzoate + Diphosphate | cytosol | 2.5.1.39 | 910418.3.1028_4.peg | -
Octaprenyl-hydroxybenzoate decarboxylase | 3-Octaprenyl-4-hydroxybenzoate + H+ -> 2-Octaprenylphenol + CO2 | cytosol | 4.1.1.- | 910418.3.163_6.peg | -
R04987 | 2-Octaprenylphenol + H+ + NADPH + O2 -> 2-Octaprenyl-6-hydroxyphenol + H2O + NADP+ | cytosol | 1.14.13.- | 910418.3.4594.peg | -
2-octaprenyl-6-hydroxyphenol methylase | 2-Octaprenyl-6-hydroxyphenol + S-Adenosyl-L-methionine -> 2-Octaprenyl-6-methoxyphenol + S-Adenosyl-L-homocysteine + H+ | cytosol | 2.1.1.222, 2.1.1.64 | 910418.3.397_11.peg or 910418.3.397_11.peg or 910418.3.8_11.peg or 910418.3.8_11.peg | -
2-octaprenyl-6-methoxyphenol hydroxylase | 2-Octaprenyl-6-methoxyphenol + O2 -> 2-Octaprenyl-6-methoxy-1,4-benzoquinone + H2O | cytosol | 1.14.13.- | 910418.3.4593.peg | -
2-octaprenyl-6-methoxyphenol hydroxylase (anaerobic) | 2-Octaprenyl-6-methoxyphenol + 2 ATP + 3 H2O + NAD+ -> 2-Octaprenyl-6-methoxy-1,4-benzoquinol + 2 ADP + 3 H+ + NADH + 2 phosphate | cytosol | 1.14.13.- | - | -
2-Octaprenyl-6-methoxy-benzoquinol methylase | 2-Octaprenyl-6-methoxy-1,4-benzoquinol + S-Adenosyl-L-methionine -> 2-Octaprenyl-3-methyl-6-methoxy- 1,4-benzoquinol + S-Adenosyl-L-homocysteine + H+ | cytosol | 2.1.1.201 | - | -
2-Octaprenyl-3-methyl-6-methoxy-1,4-benzoquinol hydroxylase (anaerobic) | 2-Octaprenyl-3-methyl-6-methoxy- 1,4-benzoquinol + 2 ATP + 3 H2O + NAD+ -> 2-Octaprenyl-3-methyl-5-hydroxy-6-methoxy-1,4-benzoquinol + 2 ADP + 3 H+ + NADH + 2 phosphate | cytosol | 1.14.13.- | - | -
3-Dimethylubiquinonol 3-methyltransferase | 2-Octaprenyl-3-methyl-5-hydroxy-6-methoxy-1,4-benzoquinol + S-Adenosyl-L-methionine -> S-Adenosyl-L-homocysteine + H+ + Ubiquinol-8 | cytosol | 2.1.1.64 | - | -
2-Octaprenylphenol hydroxylase (anaerobic) | 2-Octaprenylphenol + 2 ATP + 3 H2O + NAD+ -> 2-Octaprenyl-6-hydroxyphenol + 2 ADP + 3 H+ + NADH + 2 phosphate | cytosol | - | - | -
isochorismate synthase | chorismate <-> Isochorismate | cytosol | 5.4.99.6 | 910418.3.362.peg | -
2-succinyl-5-enolpyruvyl-6-hydroxy-3-cyclohexene-1-carboxylic-acid synthase | 2-Oxoglutarate + H+ + Isochorismate -> 2-Succinyl-5-enolpyruvyl-6-hydroxy-3-cyclohexene-1-carboxylate + CO2 | cytosol | 2.2.1.9 | 910418.3.363.peg | -
2-succinyl-6-hydroxy-2,4-cyclohexadiene-1-carboxylate synthase | 2-Succinyl-5-enolpyruvyl-6-hydroxy-3-cyclohexene-1-carboxylate -> 2-Succinyl-6-hydroxy-2,4-cyclohexadiene-1-carboxylate + Pyruvate | cytosol | 4.2.99.20 | 910418.3.364.peg | -
O-succinylbenzoate-CoA synthase | 2-Succinyl-6-hydroxy-2,4-cyclohexadiene-1-carboxylate -> H2O + o-Succinylbenzoate | cytosol | 4.2.1.- | 910418.3.366.peg | -
o-succinylbenzoate-CoA ligase | ATP + CoA + o-Succinylbenzoate -> AMP + Diphosphate + O-Succinylbenzoyl-CoA | cytosol | 6.2.1.26 | 910418.3.367.peg | -
1,4-dihydroxy-2-naphthoyl-CoA synthase | H+ + O-Succinylbenzoyl-CoA -> 1,4-Dihydroxy-2-naphthoyl-CoA + H2O | cytosol | - | SEEE7246_RS25710 | -
1,4-dihydroxy-2-naphthoyl-CoA hydrolase | 1,4-Dihydroxy-2-naphthoyl-CoA + H2O -> CoA + 1,4-Dihydroxy-2-naphthoate + H+ | cytosol | - | 910418.3.2561.peg | -
1,4-dihydroxy-2-naphthoate octaprenyltransferase | 1,4-Dihydroxy-2-naphthoate + all-trans-Octaprenyl diphosphate -> 2-Demethylmenaquinone 8 + CO2 + H+ + Diphosphate | cytosol | - | 910418.3.491.peg | -
naphthoate synthase | O-Succinylbenzoyl-CoA -> CoA + 1,4-Dihydroxy-2-naphthoate | cytosol | 4.1.3.36 | 910418.3.365.peg | -

Subsystem: Ubiquinone and other terpenoid-quinone biosynthesis